Nitrogen metabolism - Mesorhizobium sp. 131-2-1
KEGG pathway mesx00910
Organism: Mesorhizobium sp. 131-2-1
Derived from the reference map by orthology, which does not show that the pathway is active here.
Only part of this genome's gene assignments is listed here.
Class: Metabolism > Energy metabolism

Reactions
- Nitrogen => Ammonia. 16 ATP + Nitrogen + 8 Reduced ferredoxin + 8 H+ + 16 H2O <=> 16 Orthophosphate + 16 ADP + 8 Oxidized ferredoxin + 2 Ammonia + Hydrogen (R05185, EC 1.18.6.1). Catalysed by nitrogenase iron protein NifH: nifH (MesoLj131a_63550).
